SRR9274972.asm1 (Gibbons-Lab/2021_microbiome_course_data): ATP-driven transport
Organism: an organism or community that the file does not name
12 reactions and 17 genes.
The model file names no subsystems; reactions are grouped by the subsystem or pathway that their identifiers have in BiGG, VMH, KEGG or MetaCyc, so a group may be only a fragment of its pathway.

1. L-arginine transport via ABC system, EC 3.6.3.21
   L-Arginine [extracellular space] + ATP [cytosol] + H2O [cytosol] → ADP [cytosol] + L-Arginine [cytosol] + H+ [cytosol] + Phosphate [cytosol]
   Genes: k141_12_158 or k141_12_53 or k141_12_54 or k141_14_163 or (k141_12_53 and k141_12_54) or (k141_12_51 and k141_12_53 and k141_12_54)

2. L-asparagine transport via ABC system
   L-Asparagine [extracellular space] + ATP [cytosol] + H2O [cytosol] → ADP [cytosol] + L-Asparagine [cytosol] + H+ [cytosol] + Phosphate [cytosol]
   Genes: k141_12_158 or k141_12_53 or k141_12_54 or k141_14_163

3. Glycine transport via ABC system
   ATP [cytosol] + Glycine [extracellular space] + H2O [cytosol] → ADP [cytosol] + Glycine [cytosol] + H+ [cytosol] + Phosphate [cytosol]
   Genes: k141_12_158 or k141_12_53 or k141_12_54 or k141_14_163

4. L-lysine transport via ABC system, EC 3.6.3.21
   ATP [cytosol] + H2O [cytosol] + L-Lysine [extracellular space] → ADP [cytosol] + H+ [cytosol] + L-Lysine [cytosol] + Phosphate [cytosol]
   Genes: k141_12_127 or k141_12_158 or k141_12_53 or k141_12_54 or k141_14_163

5. NAabc
   ATP [cytosol] + H2O [cytosol] + Sodium [extracellular space] → ADP [cytosol] + H+ [cytosol] + Sodium [cytosol] + Phosphate [cytosol]
   Genes: k141_15_161 or k141_15_173 or k141_27_62

6. NO3abc
   ATP [cytosol] + H2O [cytosol] + Nitrate [extracellular space] → ADP [cytosol] + H+ [cytosol] + Nitrate [cytosol] + Phosphate [cytosol]
   Genes: k141_15_292

7. PHEabc
   ATP [cytosol] + H2O [cytosol] + L-Phenylalanine [extracellular space] → ADP [cytosol] + H+ [cytosol] + L-Phenylalanine [cytosol] + Phosphate [cytosol]
   Genes: k141_12_158 or k141_12_53 or k141_12_54 or k141_14_163

8. Raffinose transport via ABC system (import)
   ATP [cytosol] + H2O [cytosol] + Raffinose [extracellular space] → ADP [cytosol] + H+ [cytosol] + Phosphate [cytosol] + Raffinose [cytosol]
   Genes: k141_24_41 and k141_24_42

9. L-serine transport via ABC system
   ATP [cytosol] + H2O [cytosol] + L-Serine [extracellular space] → ADP [cytosol] + H+ [cytosol] + Phosphate [cytosol] + L-Serine [cytosol]
   Genes: k141_12_158 or k141_12_53 or k141_12_54 or k141_14_163

10. L-threonine transport via ABC system
   ATP [cytosol] + H2O [cytosol] + L-Threonine [extracellular space] → ADP [cytosol] + H+ [cytosol] + Phosphate [cytosol] + L-Threonine [cytosol]
   Genes: k141_12_158 or k141_12_53 or k141_12_54 or k141_14_163 or (k141_12_185 and k141_12_186 and k141_12_187 and k141_12_188 and k141_12_189)

11. TRPabc
   ATP [cytosol] + H2O [cytosol] + L-Tryptophan [extracellular space] → ADP [cytosol] + H+ [cytosol] + Phosphate [cytosol] + L-Tryptophan [cytosol]
   Genes: k141_12_158 or k141_12_53 or k141_12_54 or k141_14_163

12. TYRabc
   ATP [cytosol] + H2O [cytosol] + L-Tyrosine [extracellular space] → ADP [cytosol] + H+ [cytosol] + Phosphate [cytosol] + L-Tyrosine [cytosol]
   Genes: k141_12_158 or k141_12_53 or k141_12_54 or k141_14_163